Cardiolipin Biosynthesis CL(i-14:0/i-13:0/i-24:0/a-25:0)[rac] (SMP0386419)

Organism: Homo sapiens
Category: Metabolite Pathway / Metabolic

Description:
Cardiolipin (CL) is an important component of the inner mitochondrial membrane where it constitutes about 20% of the total lipid composition. It is essential for the optimal function of numerous enzymes that are involved in mitochondrial energy metabolism (Wikipedia). Cardiolipin biosynthesis occurs mainly in the mitochondria, but there also exists an alternative synthesis route for CDP-diacylglycerol that takes place in the endoplasmic reticulum. This second route may supplement this pathway. All membrane-localized enzymes are coloured dark green in the image. First, dihydroxyacetone phosphate (or glycerone phosphate) from glycolysis is used by the cytosolic enzyme glycerol-3-phosphate dehydrogenase [NAD(+)] to synthesize sn-glycerol 3-phosphate. Second, the mitochondrial outer membrane enzyme glycerol-3-phosphate acyltransferase esterifies an acyl-group to the sn-1 position of sn-glycerol 3-phosphate to form 1-acyl-sn-glycerol 3-phosphate (lysophosphatidic acid or LPA). Third, the enzyme 1-acyl-sn-glycerol-3-phosphate acyltransferase converts LPA into phosphatidic acid (PA or 1,2-diacyl-sn-glycerol 3-phosphate) by esterifying an acyl-group to the sn-2 position of the glycerol backbone. PA is then transferred to the inner mitochondrial membrane to continue cardiolipin synthesis. Fourth, magnesium-dependent phosphatidate cytidylyltransferase catalyzes the conversion of PA into CDP-diacylglycerol. Fifth, CDP-diacylglycerol--glycerol-3-phosphate 3-phosphatidyltransferase synthesizes phosphatidylglycerophosphate (PGP). Sixth, phosphatidylglycerophosphatase and protein-tyrosine phosphatase dephosphorylates PGP to form phosphatidylglycerol (PG). Last, cardiolipin synthase catalyzes the synthesis of cardiolipin by transferring a phosphatidyl group from a second CDP-diacylglycerol to PG. It requires a divalent metal cation cofactor.

Reactions among these elements:
1. Dihydroxyacetone phosphate + NADH => Glycerol 3-phosphate + NAD; catalysed by Glycerol-3-phosphate dehydrogenase [NAD(+)], cytoplasmic (GPD1)
2. Isotetradecanoyl-CoA + Glycerol 3-phosphate => Coenzyme A + LysoPA(i-14:0/0:0); catalysed by Glycerol-3-phosphate acyltransferase (GPAM)
3. LysoPA(i-14:0/0:0) + Isotridecanoyl-CoA => PA(i-14:0/i-13:0) + Coenzyme A; catalysed by 1-Acyl-sn-glycerol-3-phosphate acyltransferase epsilon (AGPAT5)
4. Cytidine triphosphate + PA(i-14:0/i-13:0) => Pyrophosphate + CDP-DG(i-14:0/i-13:0); catalysed by Phosphatidate cytidylyltransferase 2 (CDS2)
5. CDP-DG(i-14:0/i-13:0) + Glycerol 3-phosphate => PGP(i-14:0/i-13:0) + Cytidine monophosphate; catalysed by CDP-diacylglycerol--glycerol-3-phosphate 3-phosphatidyltransferase, mitochondrial (PGS1)

Proteins:
Glycerol-3-phosphate dehydrogenase [NAD(+)], cytoplasmic (GPD1, P21695); 1-Acyl-sn-glycerol-3-phosphate acyltransferase epsilon (AGPAT5, Q9NUQ2); Phosphatidate cytidylyltransferase 2 (CDS2, O95674); CDP-diacylglycerol--glycerol-3-phosphate 3-phosphatidyltransferase, mitochondrial (PGS1, Q32NB8); Phosphatidylglycerophosphatase and protein-tyrosine phosphatase 1 (PTPMT1, Q8WUK0); Cardiolipin synthase (CRLS1, Q9UJA2); Glycerol-3-phosphate acyltransferase

Genes in the diagram:
GPAM

Metabolites:
CDP-DG(i-14:0/i-13:0); CDP-DG(i-24:0/a-25:0); Coenzyme A; Cytidine monophosphate; Cytidine triphosphate; Dihydroxyacetone phosphate; Glycerol 3-phosphate; Hydrogen Ion; Isotetradecanoyl-CoA; Isotridecanoyl-CoA; LysoPA(i-14:0/0:0); NAD; NADH; PA(i-14:0/i-13:0); PG(16:0/16:0); PGP(i-14:0/i-13:0); Phosphate; Pyrophosphate; Water

References:
PMID 16678169, PMID 21173190, PMID 22409430, PMID 16460752, PMID 24549054, PMID 7772607, PMID 14702039, PMID 17974005